Phenylalanine, tyrosine and tryptophan biosynthesis in Bacteroides nordii
Subsystem of 291645.0 (lanl/friendlyNets), a genome-scale metabolic model of Bacteroides nordii. It holds 18 reactions and 17 genes.
The model file names no subsystems; reactions are grouped by the subsystem or pathway that their identifiers have in BiGG, VMH, KEGG or MetaCyc, so a group may be only a fragment of its pathway.

1. ATP:shikimate 3-phosphotransferase, EC 2.7.1.71
   Shikimate + ATP => 3-phosphoshikimate + ADP + H+  (cytosol)
   Genes: WP_195661435.1

2. Phosphoenolpyruvate:3-phosphoshikimate 5-O-(1-carboxyvinyl)-transferase, EC 2.5.1.19
   Phosphoenolpyruvate + 3-phosphoshikimate <=> Phosphate + 5-O--1-Carboxyvinyl-3-phosphoshikimate  (cytosol)
   Genes: WP_234130723.1

3. 5-O-(1-Carboxyvinyl)-3-phosphoshikimate phosphate-lyase (chorismate-forming), EC 4.2.3.5
   5-O--1-Carboxyvinyl-3-phosphoshikimate => Phosphate + Chorismate  (cytosol)
   Genes: aroC [WP_002559432.1]

4. Chorismate pyruvate-lyase (amino-accepting), EC 4.1.3.27
   Chorismate + L-Glutamine => Anthranilate + Pyruvate + L-Glutamate + H+  (cytosol)
   Genes: K8P02_RS05450 [WP_007485072.1] and WP_195661390.1

5. N-(5-Phospho-D-ribosyl)anthranilate:pyrophosphate phosphoribosyl-transferase, EC 2.4.2.18
   Anthranilate + PRPP => PPi + H+ + N-5-phosphoribosyl-anthranilate  (cytosol)
   Genes: WP_002560841.1

6. N-(5-Phospho-beta-D-ribosyl)anthranilate ketol-isomerase, EC 5.3.1.24
   N-5-phosphoribosyl-anthranilate <=> 1-(2-carboxyphenylamino)-1-deoxyribulose 5-phosphate  (cytosol)
   Genes: K8P02_RS05430 [WP_002560843.1]

7. 1-(2-Carboxyphenylamino)-1-deoxy-D-ribulose-5-phosphate carboxy-lyase(cyclizing), EC 4.1.1.48
   H+ + 1-(2-carboxyphenylamino)-1-deoxyribulose 5-phosphate => H2O + CO2 + Indoleglycerol phosphate  (cytosol)
   Genes: WP_195661391.1

8. (1S,2R)-1-C-(indol-3-yl)glycerol 3-phosphate D-glyceraldehyde-3-phosphate-lyase, EC 4.1.2.8, 4.2.1.20
   Indoleglycerol phosphate <=> Glyceraldehyde3-phosphate + indol  (cytosol)
   Genes: WP_234129915.1 and trpA [WP_002560844.1]

9. L-serine hydro-lyase (adding indole; L-tryptophan-forming), EC 4.2.1.122, 4.2.1.20
   L-Serine + indol => L-Tryptophan + H2O  (cytosol)
   Genes: WP_234129915.1 and trpA [WP_002560844.1]

10. Chorismate pyruvatemutase, EC 5.4.99.5
   Chorismate => Prephenate  (cytosol)
   Genes: WP_007486899.1 or WP_002560090.1 or WP_044166762.1

11. Prephenate:NAD+ oxidoreductase(decarboxylating), EC 1.3.1.12
   Prephenate + NAD => p-hydroxyphenylpyruvate + NADH + CO2  (cytosol)
   Genes: K8P02_RS14045 [WP_002562576.1] or WP_234130723.1

12. Prephenate:NADP+ oxidoreductase(decarboxylating), EC 1.3.1.13
   NADP + Prephenate => NADPH + CO2 + p-hydroxyphenylpyruvate  (cytosol)
   Genes: K8P02_RS14045 [WP_002562576.1]

13. prephenate hydro-lyase (decarboxylating; phenylpyruvate-forming), EC 4.2.1.51, 4.2.1.91
   H+ + Prephenate => Phenylpyruvate + H2O + CO2  (cytosol)
   Genes: WP_007486899.1 or WP_002560090.1 or WP_044166762.1

14. chorismate pyruvate-lyase (amino-accepting; anthranilate-forming), EC 4.1.3.27
   NH3 + Chorismate => H2O + Pyruvate + H+ + Anthranilate  (cytosol)
   Genes: K8P02_RS05450 [WP_007485072.1] and WP_195661390.1

15. Shikimate:NADP+ 3-oxidoreductase, EC 1.1.1.25, 1.1.1.282
   NADP + Shikimate <=> 3-Dehydroshikimate + NADPH + H+  (cytosol)
   Genes: K8P02_RS01135 [WP_002559399.1]

16. Phosphoenolpyruvate:D-erythrose-4-phosphate C-(1-carboxyvinyl)transferase (phosphate hydrolysing, 2-carboxy-2-oxoethyl-forming), EC 2.5.1.54, 4.1.2.15
   H2O + Phosphoenolpyruvate + D-Erythrose4-phosphate => Phosphate + DAHP  (cytosol)
   Genes: WP_002560090.1 or WP_044166762.1

17. 2-Dehydro-3-deoxy-D-arabino-heptonate 7-phosphate phosphate-lyase (cyclyzing), EC 4.2.3.4
   DAHP => 5-Dehydroquinate + Phosphate  (cytosol)
   Genes: WP_234130726.1

18. 3-Dehydroquinate hydro-lyase, EC 4.2.1.10
   5-Dehydroquinate => H2O + 3-Dehydroshikimate  (cytosol)
   Genes: WP_007482836.1

Genes: WP_234129915.1, trpA, WP_195661435.1, K8P02_RS14045, WP_234130723.1, WP_234130726.1, K8P02_RS05450, WP_195661390.1, WP_007486899.1, WP_002560090.1, WP_044166762.1, K8P02_RS01135, aroC, K8P02_RS05430, WP_002560841.1, WP_007482836.1, WP_195661391.1